Path2Models BMID000000141485: Carbon fixation pathways in prokaryotes
Organism: Rickettsia typhi str. B9991CWPP
21 reactions and 26 genes.
The model assigns no subsystems; reactions are grouped by the KEGG pathway of their KEGG reaction, so a group may be only a fragment of its pathway. Arrows are two-way because the pipeline did not curate directions.

reaction | equation | compartment | EC | gene rule | PMID
MNXR4958_i: Succinate:CoA ligase (ADP-forming) | ADP + phosphate + succinyl-CoA(5-) <-> CoA + succinate(2-) + ATP | intracellular | 6.2.1.4, 6.2.1.5 | RTB9991CWPP_02070 or RTB9991CWPP_02075 | -
MNXR55430_i: Succinate:(acceptor) oxidoreductase | H(+) + succinate(2-) + FAD <-> H(+) + FADH2 + fumarate(2-) | intracellular | 1.3.5.1, 1.3.99.1 | RTB9991CWPP_00420 or RTB9991CWPP_00570 or RTB9991CWPP_00575 or RTB9991CWPP_00580 | -
MNXR2338_i: (S)-malate hydro-lyase (fumarate-forming) | H2O + fumarate(2-) <-> (S)-malate | intracellular | 4.2.1.2 | RTB9991CWPP_03165 | -
MNXR3464_i: (S)-malate:NAD+ oxidoreductase | H(+) + NADH(2-) + oxaloacetate <-> NAD(+) + (S)-malate | intracellular | 1.1.1.299, 1.1.1.37, 1.1.1.38 | RTB9991CWPP_01795 | -
MNXR14596_i: succinyl-CoA:malate CoA-transferase | succinyl-CoA(5-) + (S)-malate <-> (S)-malyl-CoA + succinate(2-) | intracellular | 2.8.3.- | RTB9991CWPP_02070 or RTB9991CWPP_02075 | -
MNXR2899_i: (S)-3-Hydroxybutanoyl-CoA:NAD+ oxidoreductase | H(+) + NADH(2-) + acetoacetyl-CoA(4-) <-> (S)-3-hydroxybutanoyl-CoA(4-) + NAD(+) | intracellular | 1.1.1.157, 1.1.1.211, 1.1.1.35 | RTB9991CWPP_02640 | -
MNXR1863_i: (S)-3-Hydroxybutanoyl-CoA hydro-lyase | H2O + crotonoyl-CoA(4-) <-> (S)-3-hydroxybutanoyl-CoA(4-) | intracellular | 4.2.1.-, 4.2.1.116, 4.2.1.17, 4.2.1.55 | RTB9991CWPP_02640 | -
MNXR30609_i: isocitrate hydro-lyase (cis-aconitate-forming) | H2O + cis-aconitate(3-) <-> isocitrate(3-) | intracellular | 4.2.1.3 | RTB9991CWPP_03780 | -
MNXR31729_i: Isocitrate:NADP+ oxidoreductase (decarboxylating) | CO(2) + 2-oxoglutarate + NADPH <-> NADP(+) + isocitrate(3-) | intracellular | 1.1.1.42 | RTB9991CWPP_01250 | -
MNXR3642_i: 5,10-methylenetetrahydrofolate:NADP+ oxidoreductase | (6R)-5,10-methylenetetrahydrofolate + NADP(+) <-> (6R)-5,10-methenyltetrahydrofolate + NADPH | intracellular | 1.5.1.5 | RTB9991CWPP_02445 | -
MNXR3641_i: 5,10-Methenyltetrahydrofolate 5-hydrolase (decyclizing) | H2O + (6R)-5,10-methenyltetrahydrofolate <-> H(+) + 10-formyltetrahydrofolate(2-) | intracellular | 3.5.4.9, 6.3.4.3 | RTB9991CWPP_02445 | -
MNXR443_i: citrate hydro-lyase (cis-aconitate-forming) | H2O + cis-aconitate(3-) <-> citrate | intracellular | 4.2.1.3, 4.2.1.4 | RTB9991CWPP_03780 | -
MNXR389_i: acetyl-CoA:oxaloacetate C-acetyltransferase [(pro-S)-carboxymethyl-forming, ADP-phosphorylating] | CoA + citrate + ATP <-> acetyl-CoA(4-) + oxaloacetate + ADP + phosphate | intracellular | 2.3.3.8, 4.1.3.6 | RTB9991CWPP_03995 | -
MNXR341_i: Acetyl-CoA:acetyl-CoA C-acetyltransferase | CoA + acetoacetyl-CoA(4-) <-> 2 acetyl-CoA(4-) | intracellular | 2.3.1.16, 2.3.1.9 | RTB9991CWPP_03470 | -
MNXR4502_i: acetyl-CoA:phosphate acetyltransferase | CoA + acetyl phosphate(2-) <-> acetyl-CoA(4-) + phosphate | intracellular | 2.3.1.8 | RTB9991CWPP_00125 | -
MNXR56605_i: pyruvate:ferredoxin 2-oxidoreductase (CoA-acetylating) | H(+) + CO(2) + reduced ferredoxin + acetyl-CoA(4-) <-> CoA + oxidized ferredoxin + pyruvate | intracellular | 1.2.7.-, 1.2.7.1 | RTB9991CWPP_01230 or RTB9991CWPP_01235 or RTB9991CWPP_02205 or RTB9991CWPP_02505 or RTB9991CWPP_03810 | -
MNXR3972_i: 2-oxoglutarate:ferredoxin oxidoreductase (decarboxylating) | 2 H(+) + CO(2) + 2 reduced ferredoxin + succinyl-CoA(5-) <-> CoA + 2 oxidized ferredoxin + 2-oxoglutarate | intracellular | 1.2.7.3 | RTB9991CWPP_00830 or RTB9991CWPP_00835 or RTB9991CWPP_02205 or RTB9991CWPP_03810 | -
MNXR4389_i: ATP:pyruvate,phosphate phosphotransferase | pyruvate + ATP + phosphate <-> H(+) + diphosphate(3-) + AMP + phosphoenolpyruvate | intracellular | 2.7.9.1 | RTB9991CWPP_02340 | -
MNXR4384_i: Propanoyl-CoA:carbon-dioxide ligase (ADP-forming) | H(+) + (S)-methylmalonyl-CoA(5-) + ADP + phosphate <-> ATP + bicarbonate + propionyl-CoA(4-) | intracellular | 6.4.1.3 | RTB9991CWPP_02930 or RTB9991CWPP_02935 | -
MNXR390_i: ATP:acetate phosphotransferase | acetyl phosphate(2-) + ADP <-> acetate + ATP | intracellular | 2.7.2.1, 2.7.2.15 | RTB9991CWPP_00120 | -
MNXR4458_i: 3-Hydroxypropionyl-CoA hydro-lyase | H2O + acryloyl-CoA(4-) <-> 3-hydroxypropanoyl-CoA(4-) | intracellular | 4.2.1.116, 4.2.1.17 | RTB9991CWPP_02640 | -

Genes: RTB9991CWPP_02070, RTB9991CWPP_02075, RTB9991CWPP_03165, RTB9991CWPP_03780, RTB9991CWPP_01795, RTB9991CWPP_02640, RTB9991CWPP_03470, RTB9991CWPP_02930, RTB9991CWPP_02935, RTB9991CWPP_00125, RTB9991CWPP_00120, RTB9991CWPP_01250, RTB9991CWPP_02340, RTB9991CWPP_00420, RTB9991CWPP_00570, RTB9991CWPP_00575, RTB9991CWPP_00580, RTB9991CWPP_02445, RTB9991CWPP_01230, RTB9991CWPP_01235, RTB9991CWPP_02205, RTB9991CWPP_02505, RTB9991CWPP_03810, RTB9991CWPP_03995, RTB9991CWPP_00830, RTB9991CWPP_00835